One subsystem of D_formicigenerans (behzadk/ParaGEM), a genome-scale metabolic model of an organism or community that the file does not name: 8 reactions and 4 genes.
The model file names no subsystems; reactions are grouped by the subsystem or pathway that their identifiers have in BiGG, VMH, KEGG or MetaCyc, so a group may be only a fragment of its pathway.

- Allantoin + H2O → Allantoate + H+ in the cytosol. Allantoinase (EC 3.5.2.5), encoded by EDR45783_1.
- ATP + CO2 + Ammonium ⇌ ADP + Carbamoyl phosphate + 2 H+ in the cytosol. Carbamate kinase (EC 2.7.2.2), encoded by EDR45777_1.
- CO2 + 5,10-Methylenetetrahydrofolate + NADH + Ammonium → Glycine + NAD+ + 5,6,7,8-Tetrahydrofolate in the cytosol. GLYCL 2 (EC 2.1.2.10), encoded by EDR46916_1.
- Oxalureate + Phosphate → Carbamoyl phosphate + Oxamate in the cytosol. Oxamate transcarbamoylase (EC 2.1.3.5), no gene assigned.
- 2 H+ + H2O + (-)-Ureidoglycolate → CO2 + Glyoxylate + 2 Ammonium in the cytosol. Ureidoglycolate hydrolase (EC 3.5.3.19), encoded by EDR48330_1.
- Ubiquinol-8 [cytosol] + Nitrate [periplasm] → Ubiquinone-8 [cytosol] + H2O [periplasm] + Nitrite [periplasm]. Nitrate reductase (Ubiquinol-8), no gene assigned.
- 3 Menaquinol 8 [cytosol] + 2 H+ [periplasm] + Nitrite [periplasm] → 3 Menaquinone 8 [cytosol] + 2 H2O [periplasm] + Ammonium [periplasm]. Nitrite Reductase (Menaquinole-8, periplasm), no gene assigned.
- 3 Ubiquinol-8 [cytosol] + 2 H+ [periplasm] + Nitrite [periplasm] → 3 Ubiquinone-8 [cytosol] + 2 H2O [periplasm] + Ammonium [periplasm]. Nitrite Reductase (Ubiquinole-8, periplasm), no gene assigned.

Genes: EDR45783_1, EDR45777_1, EDR46916_1, EDR48330_1

Subsystem: Nitrogen metabolism